Path2Models BMID000000142627: Chloroalkane and chloroalkene degradation
Organism: Psychromonas sp. CNPT3
5 reactions and 4 genes.
The model assigns no subsystems; reactions are grouped by the KEGG pathway of their KEGG reaction, so a group may be only a fragment of its pathway. Arrows are two-way because the pipeline did not curate directions.

reaction | equation | compartment | EC | gene rule | PMID
trans-1,3-Dichloropropene chlorohydrolase | H2O + (E)-1,3-dichloropropene ⇌ H(+) + Cl(-) + 3-chloroprop-2-en-1-ol | intracellular | 3.8.1.5 | PCNPT3_05865 | -
trans-3-Chloro-2-propene-1-ol:NAD+ oxidoreductase | H(+) + NADH(2-) + trans-3-Chloroallyl aldehyde ⇌ 3-chloroprop-2-en-1-ol + NAD(+) | intracellular | 1.1.1.1 | PCNPT3_01945 or PCNPT3_03310 or PCNPT3_04145 | -
cis-3-chloro-2-propene-1-ol:NAD+ oxidoreductase | H(+) + NADH(2-) + cis-3-Chloroallyl aldehyde ⇌ cis-3-chloroprop-2-en-1-ol + NAD(+) | intracellular | 1.1.1.1 | PCNPT3_01945 or PCNPT3_03310 or PCNPT3_04145 | -
cis-1,3-Dichloropropene chlorohydrolase | H2O + (Z)-1,3-dichloropropene ⇌ H(+) + Cl(-) + cis-3-chloroprop-2-en-1-ol | intracellular | 3.8.1.5 | PCNPT3_05865 | -
1,2-Dichloroethane halidohydrolase | H2O + 1,2-dichloroethane ⇌ H(+) + 2-chloroethanol + Cl(-) | intracellular | 3.8.1.5 | PCNPT3_05865 | -